Generated by homology with MetaCyc database (JunGeng/Microbiota-D3): starch biosynthesis
Organism: Dorea longicatena DSM 13814
3 reactions and 5 genes.

reaction | equation | compartment | EC | gene rule | PMID
GLUC1PADENYLTRANS-RXN: ADP-glucose pyrophosphorylase;glucose 1-phosphate adenylyltransferase;glucose-1-phosphate adenylyltransferase | ATP + alpha-D-glucopyranose 1-phosphate + H+ → ADP-alpha-D-glucose + diphosphate | system | 2.7.7.27 | NQ508_RS05260 or glgD or NQ508_RS00370 | -
PHOSPHOGLUCMUT-RXN: phosphoglucomutase;alpha-phosphoglucomutase | alpha-D-glucopyranose 1-phosphate ⇌ D-glucose-6-phosphate | system | 5.4.2.2 | NQ508_RS10440 | -
PGLUCISOM-RXN: phosphohexose isomerase;phosphoglucose isomerase;glucose-6-phosphate isomerase;Glucose-6-phosphate isomerase;glucose 6-phosphate isomerase | D-glucose-6-phosphate ⇌ beta-D-fructofuranose 6-phosphate | system | 5.3.1.9 | NQ508_RS12605 | -